# Cardiolipin Biosynthesis CL(16:1(9Z)/20:4(5Z,8Z,11Z,14Z)/16:1(9Z)/20:4(5Z,8Z,11Z,14Z)) (SMP0027771, PW028648)

Organism: Homo sapiens
Category: Metabolite Pathway / Metabolic

## Reactions and transport
1. NADH + Dihydroxyacetone phosphate + Hydrogen Ion => NAD + Glycerol 3-phosphate; catalysed by Glycerol-3-phosphate dehydrogenase [NAD(+)], cytoplasmic (GPD1)
2. Palmitoleyl-CoA + Glycerol 3-phosphate => Coenzyme A + LPA(16:1(9Z)/0:0); catalysed by Glycerol-3-phosphate acyltransferase 1, mitochondrial (GPAM)
3. LPA(16:1(9Z)/0:0) + Arachidonyl-CoA => Coenzyme A + PA(16:1(9Z)/20:4(5Z,8Z,11Z,14Z)); catalysed by 1-acyl-sn-glycerol-3-phosphate acyltransferase epsilon (AGPAT5)
4. Cytidine triphosphate + PA(16:1(9Z)/20:4(5Z,8Z,11Z,14Z)) => Pyrophosphate + CDP-DG(16:1(9Z)/20:4(5Z,8Z,11Z,14Z)); catalysed by Phosphatidate cytidylyltransferase 2 (CDS2); EC 2.7.7.41
5. CDP-DG(16:1(9Z)/20:4(5Z,8Z,11Z,14Z)) + Glycerol 3-phosphate => Cytidine monophosphate + PGP(16:1(9Z)/20:4(5Z,8Z,11Z,14Z)); catalysed by CDP-diacylglycerol--glycerol-3-phosphate 3-phosphatidyltransferase, mitochondrial (PGS1); EC 2.7.8.5
6. Water + PGP(16:1(9Z)/20:4(5Z,8Z,11Z,14Z)) => Phosphate + PG(16:1(9Z)/20:4(5Z,8Z,11Z,14Z)); catalysed by Phosphatidylglycerophosphatase and protein-tyrosine phosphatase 1 (PTPMT1)
7. CDP-DG(16:1(9Z)/20:4(5Z,8Z,11Z,14Z)) + PG(16:1(9Z)/20:4(5Z,8Z,11Z,14Z)) => CL(16:1(9Z)/20:4(5Z,8Z,11Z,14Z)/16:1(9Z)/20:4(5Z,8Z,11Z,14Z)) + Cytidine monophosphate; catalysed by Cardiolipin synthase (CRLS1)

## Linked pathways
Glycolysis via Dihydroxyacetone phosphate

## Proteins
Phosphatidate cytidylyltransferase 2 (CDS2, O95674); Cardiolipin synthase (CRLS1, Q9UJA2); CDP-diacylglycerol--glycerol-3-phosphate 3-phosphatidyltransferase, mitochondrial (PGS1, Q32NB8); Glycerol-3-phosphate acyltransferase 1, mitochondrial (GPAM, Q9HCL2); Glycerol-3-phosphate dehydrogenase [NAD(+)], cytoplasmic (GPD1, P21695); Phosphatidylglycerophosphatase and protein-tyrosine phosphatase 1 (PTPMT1, Q8WUK0); 1-acyl-sn-glycerol-3-phosphate acyltransferase epsilon (AGPAT5, Q9NUQ2)

## Metabolites
Arachidonyl-CoA; CDP-DG(16:1(9Z)/20:4(5Z,8Z,11Z,14Z)); CL(16:1(9Z)/20:4(5Z,8Z,11Z,14Z)/16:1(9Z)/20:4(5Z,8Z,11Z,14Z)); Coenzyme A; Cytidine monophosphate; Cytidine triphosphate; Dihydroxyacetone phosphate; Glycerol 3-phosphate; Hydrogen Ion; LPA(16:1(9Z)/0:0); NAD; NADH; PA(16:1(9Z)/20:4(5Z,8Z,11Z,14Z)); PG(16:1(9Z)/20:4(5Z,8Z,11Z,14Z)); PGP(16:1(9Z)/20:4(5Z,8Z,11Z,14Z)); Palmitoleyl-CoA; Phosphate; Pyrophosphate; Water

## Description
Cardiolipin (CL) is an important component of the inner mitochondrial membrane where it constitutes about 20% of the total lipid composition. It is essential for the optimal function of numerous enzymes that are involved in mitochondrial energy metabolism. (Wikipedia) Cardiolipin biosynthesis occurs mainly in the mitochondria, but there also exists an alternative synthesis route for CDP-diacylglycerol that takes place in the endoplasmic reticulum. This second route may supplement this pathway. All membrane-localized enzymes are coloured dark green in the image. First, dihydroxyacetone phosphate (or glycerone phosphate) from glycolysis is used by the cytosolic enzyme glycerol-3-phosphate dehydrogenase [NAD(+)] to synthesize sn-glycerol 3-phosphate. Second, the mitochondrial outer membrane enzyme glycerol-3-phosphate acyltransferase esterifies an acyl-group to the sn-1 position of sn-glycerol 3-phosphate to form 1-acyl-sn-glycerol 3-phosphate (lysophosphatidic acid or LPA). Third, the enzyme 1-acyl-sn-glycerol-3-phosphate acyltransferase converts LPA into phosphatidic acid (PA or 1,2-diacyl-sn-glycerol 3-phosphate) by esterifying an acyl-group to the sn-2 position of the glycerol backbone. PA is then transferred to the inner mitochondrial membrane to continue cardiolipin synthesis. Fourth, magnesium-dependent phosphatidate cytidylyltransferase catalyzes the conversion of PA into CDP-diacylglycerol. Fifth, CDP-diacylglycerol--glycerol-3-phosphate 3-phosphatidyltransferase synthesizes phosphatidylglycerophosphate (PGP). Sixth, phosphatidylglycerophosphatase and protein-tyrosine phosphatase dephosphorylates PGP to form phosphatidylglycerol (PG). Last, cardiolipin synthase catalyzes the synthesis of cardiolipin by transferring a phosphatidyl group from a second CDP-diacylglycerol to PG. It requires a divalent metal cation cofactor.

## References
PMID 16678169, PMID 21173190, PMID 22409430, PMID 18238778, PMID 16460752, PMID 24549054, PMID 7772607, PMID 14702039, PMID 17974005